AGORA2 Staphylococcus aureus subsp aureus VCU006: Reactions with no subsystem
Organism: Staphylococcus aureus subsp aureus VCU006
15 reactions and 20 genes.

1. ATP synthase (four protons for one ATP), EC 3.6.3.14
   ADP [cytosol] + 4 H+ [extracellular space] + phosphate [cytosol] => ATP [cytosol] + H2O [cytosol] + 3 H+ [cytosol]
   Genes: SEVCU006_RS03915 and SEVCU006_RS03920 and unknown gene and SEVCU006_RS03910 and unknown genes and SEVCU006_RS03925 and SEVCU006_RS03930

2. cytochrome oxidase bd (ubiquinol-8: 2 protons), EC 1.10.3.14
   2 H+ [cytosol] + 0.5 O2 [cytosol] + Ubiquinol-8 [cytosol] => H2O [cytosol] + 2 H+ [extracellular space] + Ubiquinone-8 [cytosol]
   Genes: 904313.3.1631.peg or 904313.3.1632_19.peg

3. hydrogenase (ubiquinone-8: 2 protons), EC 1.12.99.6
   Hydrogen [cytosol] + 2 H+ [cytosol] + Ubiquinone-8 [cytosol] => 2 H+ [extracellular space] + Ubiquinol-8 [cytosol]
   Genes: unknown genes and SEVCU006_RS11820 and unknown genes

4. NADH dehydrogenase (ubiquinone-8 ), EC 1.6.5.3
   H+ + NADH + Ubiquinone-8 => NAD+ + Ubiquinol-8  (cytosol)
   Genes: (SEVCU006_RS11625 or SEVCU006_RS11640) or SEVCU006_RS08640

5. Nitrate reductase (Ubiquinol-8), EC 1.7.99.4
   2 H+ [cytosol] + Nitrate [cytosol] + Ubiquinol-8 [cytosol] => H2O [cytosol] + 2 H+ [extracellular space] + Nitrite [cytosol] + Ubiquinone-8 [cytosol]
   Genes: 904313.3.459_3.peg or 904313.3.460_4.peg or 904313.3.461_2.peg or 904313.3.462_1.peg

6. nitrite Reductase (NADH), EC 1.7.1.15
   5 H+ + 3 NADH + Nitrite => 2 H2O + 3 NAD+ + Ammonium  (cytosol)
   Genes: 904313.3.464_52.peg

7. Nitrite reductase (NADP), EC 1.7.1.4
   5 H+ + 3 NADPH + Nitrite => 2 H2O + 3 NADP+ + Ammonium  (cytosol)
   Genes: 904313.3.464_52.peg

8. Cytochrome oxidase, proton pump (Menaquinol), EC 1.10.3.12
   4 H+ [cytosol] + Menaquinol 8 [cytosol] + 0.5 O2 [cytosol] => H2O [cytosol] + 4 H+ [extracellular space] + Menaquinone 8 [cytosol]
   Genes: 904313.3.1240_10.peg or 904313.3.1241_9.peg or 904313.3.1242_11.peg or 904313.3.1243_12.peg

9. NADH dehydrogenase (menaquinone-8 & 0 protons), EC 1.6.5.3
   H+ + Menaquinone 8 + NADH => Menaquinol 8 + NAD+  (cytosol)
   Genes: (SEVCU006_RS11625 or SEVCU006_RS11640) or SEVCU006_RS08640

10. cytochrome oxidase bd (menaquinol-8: 2 protons), EC 1.10.3.12
   2 H+ [cytosol] + Menaquinol 8 [cytosol] + 0.5 O2 [cytosol] => H2O [cytosol] + 2 H+ [extracellular space] + Menaquinone 8 [cytosol]
   Genes: 904313.3.1631.peg or 904313.3.1632_19.peg

11. bio1
   0.0079397 10-Formyltetrahydrofolate + 0.0079397 2-Demethylmenaquinone 8 + 0.0079397 5-Methyltetrahydrofolate + 0.0079397 acyl carrier protein + 0.0018061 Peptidoglycan polymer (n subunits) + 0.0079397 Adenosylcobalamin + 0.0018061 Anteisoheptadecanoyllipoteichoic acid (n=24), linked, unsubstituted + 0.0018061 Anteisoheptadecanoyllipoteichoic acid (n=24), linked, N-acetyl-D-glucosamine + 0.0018061 Anteisoheptadecanoyllipoteichoic acid (n=24), linked, D-alanine substituted + 0.0018061 Anteisoheptadecanoyllipoteichoic acid (n=24), linked, glucose substituted + 0.26756 L-alanine + 0.0079397 S-Adenosyl-L-methionine + 0.1934 L-arginine + 0.14833 L-asparagine + 0.14833 L-aspartate + 41.2914 ATP + 0.0079397 calcium(2+) + 0.0079397 Chloride + 0.0085871 cardiolipin (tetraoctadecanoyl, n-C18:0) + 0.0085871 cardiolipin (14-methyl-hexadecanoyl, anteiso-C17) + 0.0085871 cardiolipin (15-methyl-hexadecanoyl, iso-C17) + 0.0079397 CoA + 0.0079397 Co2+ + 0.026124 CTP + 0.0079397 Cu2+ + 0.056954 L-cysteine + 0.018089 dATP + 0.0087892 dCTP + 0.0087892 dGTP + DNA replication + 0.018089 dTTP + 0.0079397 FAD + 0.0079397 Fe2+ + 0.0079397 Fe3+ + 0.261 L-glutamine + 0.261 L-glutamate + 0.40933 Glycine + 0.0018061 glycerol teichoic acid (n=45), linked, unsubstituted + 0.0018061 glycerol teichoic acid (n=45), linked, D-ala substituted + 0.0018061 glycerol teichoic acid (n=45), linked, glucose substituted + 0.0079397 Reduced glutathione + 0.042403 GTP + 41.257 H+ + 0.081948 L-histidine + 0.0018061 Isoheptadecanoyllipoteichoic acid (n=24), linked, unsubstituted + 0.0018061 Isoheptadecanoyllipoteichoic acid (n=24), linked, N-acetyl-D-glucosamine + 0.0018061 Isoheptadecanoyllipoteichoic acid (n=24), linked, D-alanine substituted + 0.0018061 Isoheptadecanoyllipoteichoic acid (n=24), linked, glucose substituted + 0.27043 L-isoleucine + 0.0079397 potassium + 0.34746 L-leucine + 0.3237 L-lysine + 0.1135 L-methionine + 0.0079397 magnesium + 0.0079397 Mn2+ + 0.0079397 Menaquinone 8 + 0.0079397 NAD+ + 0.0079397 NADP+ + 0.0085871 phosphatidylethanolamine (dioctadecanoyl, n-C18:0) + 0.0085871 Phosphatidylethanolamine (14-methyl-hexadecanoyl, anteiso-C17) + 0.0085871 Phosphatidylethanolamine (15-methyl-hexadecanoyl, iso-C17) + 0.0085871 Phosphatidylglycerol (dioctadecanoyl, n-C18:0) + 0.0085871 Phosphatidylglycerol (14-methyl-hexadecanoyl, anteiso-C17) + 0.0085871 Phosphatidylglycerol (15-methyl-hexadecanoyl, iso-C17) + 0.17619 L-phenylalanine + 0.0079397 Protoheme + 0.16103 L-proline + Protein biosynthesis + 0.0079397 Putrescine + 0.0079397 Pyridoxal 5-phosphate + 0.0079397 Ubiquinone-8 + 0.0079397 Riboflavin + RNA transcription + 0.21675 L-serine + 0.0079397 Siroheme + 0.0079397 sulfate + 0.0079397 Spermidine + 0.0018061 Stearoyllipoteichoic acid (n=24), linked, unsubstituted + 0.0018061 Stearoyllipoteichoic acid (n=24), linked, N-acetyl-D-glucosamine + 0.0018061 Stearoyllipoteichoic acid (n=24), linked, D-alanine substituted + 0.0018061 Stearoyllipoteichoic acid (n=24), linked, glucose substituted + 0.0018061 minor teichoic acid (acetylgalactosamine glucose phosphate, n=30) + 0.001806 teichuronic acid (GlcA + GalNac, 45 repeating unit) + 0.0079397 5,6,7,8-Tetrahydrofolate + 0.0079397 Thiamine diphosphate + 0.18684 L-threonine + 0.054496 L-tryptophan + 0.11104 L-tyrosine + 0.0018061 Undecaprenyl diphosphate + 0.001806 UDP-D-glucuronate + 0.028225 UTP + 0.30772 L-valine + 0.0079397 Zinc => 0.0072242 Peptidoglycan polymer (n-1 subunits) + 41.257 ADP + 0.0079397 apoprotein + Produced biomass + 0.0079397 Cobinamide + 0.0079397 5,6-Dimethylbenzimidazole + 45.354 H2O + 41.2491 phosphate + 0.1849 Diphosphate  (cytosol)

12. Nitrate reductase (Menaquinol-8), EC 1.7.99.4
   2 H+ [cytosol] + Menaquinol 8 [cytosol] + Nitrate [cytosol] => H2O [cytosol] + 2 H+ [extracellular space] + Menaquinone 8 [cytosol] + Nitrite [cytosol]
   Genes: 904313.3.459_3.peg or 904313.3.460_4.peg or 904313.3.461_2.peg or 904313.3.462_1.peg

13. Trimethylamine N-oxide reductase (menaquinol 8), EC 1.6.6.9
   H+ + Menaquinol 8 + Trimethylamine N-oxide => H2O + Menaquinone 8 + trimethylamine  (cytosol)

14. NADH dehydrogenase (demethylmenaquinone-8 & 0 protons), EC 1.6.5.3
   2-Demethylmenaquinone 8 + H+ + NADH => 2-Demethylmenaquinol 8 + NAD+  (cytosol)
   Genes: (SEVCU006_RS11640 or SEVCU006_RS11625) or SEVCU006_RS08640

15. Trimethylamine N-oxide reductase (demethylmenaquinol 8), EC 1.6.6.9
   2-Demethylmenaquinol 8 + H+ + Trimethylamine N-oxide => 2-Demethylmenaquinone 8 + H2O + trimethylamine  (cytosol)

Genes: SEVCU006_RS03915, SEVCU006_RS03920, SEVCU006_RS03910, SEVCU006_RS03925, SEVCU006_RS03930, 904313.3.1240_10.peg, 904313.3.1241_9.peg, 904313.3.1242_11.peg, 904313.3.1243_12.peg, 904313.3.1631.peg, 904313.3.1632_19.peg, SEVCU006_RS11820, SEVCU006_RS11625, SEVCU006_RS11640, SEVCU006_RS08640, 904313.3.459_3.peg, 904313.3.460_4.peg, 904313.3.461_2.peg, 904313.3.462_1.peg, 904313.3.464_52.peg